Pyruvate metabolism I: anaplerotic reactions, PEP in Streptococcus pyogenes MGAS10270
Subsystem of Streptococcus pyogenes MGAS10270 SEED model (ModelSEED/ProjectNotebooks), a genome-scale metabolic model of Streptococcus pyogenes MGAS10270. It holds 3 reactions and 8 genes.

- Oxaloacetate + H+ -> CO2 + Pyruvate in the cytosol. Oxaloacetate carboxy-lyase (EC 4.1.1.3), encoded by (peg.1008 and peg.1010 and peg.1011) or (peg.1016 and peg.1017) or (peg.1023).
- ATP + Pyruvate <-> ADP + Phosphoenolpyruvate in the cytosol. ATP:pyruvate O2-phosphotransferase (EC 2.7.1.40), encoded by peg.1102.
- NAD + L-Malate -> NADH + CO2 + Pyruvate in the cytosol. (S)-Malate:NADP+ oxidoreductase(oxaloacetate-decarboxylating) (EC 1.1.1.38), encoded by peg.949.

Genes: peg.1008, peg.1010, peg.1011, peg.1016, peg.1017, peg.1023, peg.1102, peg.949